# Cardiolipin Biosynthesis CL(i-12:0/i-13:0/i-19:0/23:0) (SMP0382401)

Organism: Homo sapiens
Category: Metabolite Pathway / Metabolic

## Summary
Cardiolipin (CL) is an important component of the inner mitochondrial membrane where it constitutes about 20% of the total lipid composition. It is essential for the optimal function of numerous enzymes that are involved in mitochondrial energy metabolism (Wikipedia). Cardiolipin biosynthesis occurs mainly in the mitochondria, but there also exists an alternative synthesis route for CDP-diacylglycerol that takes place in the endoplasmic reticulum. This second route may supplement this pathway. All membrane-localized enzymes are coloured dark green in the image. First, dihydroxyacetone phosphate (or glycerone phosphate) from glycolysis is used by the cytosolic enzyme glycerol-3-phosphate dehydrogenase [NAD(+)] to synthesize sn-glycerol 3-phosphate. Second, the mitochondrial outer membrane enzyme glycerol-3-phosphate acyltransferase esterifies an acyl-group to the sn-1 position of sn-glycerol 3-phosphate to form 1-acyl-sn-glycerol 3-phosphate (lysophosphatidic acid or LPA). Third, the enzyme 1-acyl-sn-glycerol-3-phosphate acyltransferase converts LPA into phosphatidic acid (PA or 1,2-diacyl-sn-glycerol 3-phosphate) by esterifying an acyl-group to the sn-2 position of the glycerol backbone. PA is then transferred to the inner mitochondrial membrane to continue cardiolipin synthesis. Fourth, magnesium-dependent phosphatidate cytidylyltransferase catalyzes the conversion of PA into CDP-diacylglycerol. Fifth, CDP-diacylglycerol--glycerol-3-phosphate 3-phosphatidyltransferase synthesizes phosphatidylglycerophosphate (PGP). Sixth, phosphatidylglycerophosphatase and protein-tyrosine phosphatase dephosphorylates PGP to form phosphatidylglycerol (PG). Last, cardiolipin synthase catalyzes the synthesis of cardiolipin by transferring a phosphatidyl group from a second CDP-diacylglycerol to PG. It requires a divalent metal cation cofactor.

## Proteins
Glycerol-3-phosphate dehydrogenase [NAD(+)], cytoplasmic (GPD1, P21695); 1-Acyl-sn-glycerol-3-phosphate acyltransferase epsilon (AGPAT5, Q9NUQ2); Phosphatidate cytidylyltransferase 2 (CDS2, O95674); CDP-diacylglycerol--glycerol-3-phosphate 3-phosphatidyltransferase, mitochondrial (PGS1, Q32NB8); Phosphatidylglycerophosphatase and protein-tyrosine phosphatase 1 (PTPMT1, Q8WUK0); Cardiolipin synthase (CRLS1, Q9UJA2); Glycerol-3-phosphate acyltransferase

## Genes in the diagram
GPAM

## Metabolites
CDP-DG(i-12:0/i-13:0); Coenzyme A; Cytidine monophosphate; Cytidine triphosphate; Dihydroxyacetone phosphate; Glycerol 3-phosphate; Hydrogen Ion; Isododecanoyl-CoA; Isotridecanoyl-CoA; LysoPA(i-12:0/0:0); NAD; NADH; PA(i-12:0/i-13:0); PG(16:0/16:0); PGP(i-12:0/i-13:0); Phosphate; Pyrophosphate; Water

## Reactions among these elements
1. Dihydroxyacetone phosphate + NADH => Glycerol 3-phosphate + NAD; catalyst: Glycerol-3-phosphate dehydrogenase [NAD(+)], cytoplasmic (GPD1)
2. Isododecanoyl-CoA + Glycerol 3-phosphate => Coenzyme A + LysoPA(i-12:0/0:0); catalyst: Glycerol-3-phosphate acyltransferase (GPAM)
3. LysoPA(i-12:0/0:0) + Isotridecanoyl-CoA => PA(i-12:0/i-13:0) + Coenzyme A; catalyst: 1-Acyl-sn-glycerol-3-phosphate acyltransferase epsilon (AGPAT5)
4. Cytidine triphosphate + PA(i-12:0/i-13:0) => Pyrophosphate + CDP-DG(i-12:0/i-13:0); catalyst: Phosphatidate cytidylyltransferase 2 (CDS2)
5. CDP-DG(i-12:0/i-13:0) + Glycerol 3-phosphate => PGP(i-12:0/i-13:0) + Cytidine monophosphate; catalyst: CDP-diacylglycerol--glycerol-3-phosphate 3-phosphatidyltransferase, mitochondrial (PGS1)

## References
PMID 21173190, PMID 16460752, PMID 24549054, PMID 7772607, PMID 14702039, PMID 17974005